Reactions with no subsystem in Roseburia intestinalis M50/1 (part 5 of 13)
Subsystem of communityA_657315_3_modelXA_742726_3_model (LuisSoares/MMinte), a genome-scale metabolic model of Roseburia intestinalis M50/1. It holds 2166 reactions and 1549 genes.

- CTP + KDO → PPi + H + CMP KDO in the cytosol_0. CTP 3 deoxy D manno octulosonate cytidylyltransferase, encoded by fig|657315.3.peg.3271.
- CMP KDO + KDO lipid IVA → CMP + H + kdo2 lipid iva in the cytosol_0. CMP 3 deoxy D manno oct 2 ulosonate KDO lipid IVA 3 deoxy D manno oct 2 ulosonate transferase, encoded by unknown gene.
- CMP KDO + Lipid IVA → CMP + H + KDO lipid IVA in the cytosol_0. CMP 3 deoxy D manno oct 2 ulosonate lipid IVA 3 deoxy D manno oct 2 ulosonate transferase, encoded by unknown gene.
- CTP + 2 C methyl D erythritol4 phosphate ⇌ PPi + 4 cytidine5 diphospho 2 C methyl D erythritol in the cytosol_0. CTP 2 C Methyl D erythritol 4 phosphate cytidylyltransferase, encoded by (fig|657315.3.peg.2834) or (fig|657315.3.peg.1519) or RefSeq.657315.3.FP929049.CDS.1734887.1735588.fwd.
- ATP + 4 cytidine5 diphospho 2 C methyl D erythritol ⇌ ADP + H + 2 phospho 4 cytidine5 diphospho 2 C methyl D erythritol in the cytosol_0. ATP 4 Cytidine 5 diphospho 2 C methyl D erythritol 2 phosphotransferase, encoded by fig|657315.3.peg.1945.
- 2 phospho 4 cytidine5 diphospho 2 C methyl D erythritol ⇌ CMP + 2 C methyl D erythritol2 4 cyclodiphosphate in the cytosol_0. 2 Phospho 4 cytidine 5 diphospho 2 C methyl D erythritol CMP lyase cyclizing, encoded by fig|657315.3.peg.2110.
- NADH + H + 2 C methyl D erythritol2 4 cyclodiphosphate → H2O + NAD + 1 Hydroxy 2 methyl 2 butenyl 4 diphosphate in the cytosol_0. 2C methyl D erythritol 2 4 cyclodiphosphate dehydratase, encoded by fig|657315.3.peg.3274.
- NADPH + H + 1 Hydroxy 2 methyl 2 butenyl 4 diphosphate → H2O + NADP + DMAPP in the cytosol_0. dimethyallyl diphosphate NADP oxidoreductase, encoded by (fig|657315.3.peg.3327) or (fig|657315.3.peg.3326) or (fig|657315.3.peg.3325).
- Isopentenyldiphosphate ⇌ DMAPP in the cytosol_0. Isopentenyl diphosphate delta3 delta2 isomerase, encoded by (fig|657315.3.peg.3896) or (fig|657315.3.peg.240).
- DMAPP + Leachianone G ⇌ PPi + H + Sophoraflavanone G in the cytosol_0. dimethylallyl diphosphate leachianone G 2 dimethylallyltransferase, encoded by fig|657315.3.peg.3417.
- Isopentenyldiphosphate + DMAPP → PPi + H + Geranyldiphosphate in the cytosol_0. GPPSYN RXN, encoded by unknown genes and (fig|657315.3.peg.3638).
- Isopentenyldiphosphate + Geranyldiphosphate → PPi + H + Farnesyldiphosphate in the cytosol_0. Geranyl diphosphate isopentenyl diphosphate geranyltrans transferase, encoded by unknown genes and (fig|657315.3.peg.3638)) or (fig|657315.3.peg.3638).
- Isopentenyldiphosphate + Farnesyldiphosphate → PPi + H + Geranylgeranyl diphosphate in the cytosol_0. trans trans Farnesyl diphosphate isopentenyl diphosphate farnesyltranstransferase, encoded by fig|657315.3.peg.3545.
- Isopentenyldiphosphate + Geranylgeranyl diphosphate → PPi + H + pendp in the cytosol_0. geranylgeranyl diphosphate isopentenyl diphosphate transtransferase, encoded by fig|657315.3.peg.3545.
- Isopentenyldiphosphate + pendp → PPi + H + all trans Hexaprenyl diphosphate in the cytosol_0. R05613, encoded by fig|657315.3.peg.3545.
- Isopentenyldiphosphate + all trans Hexaprenyl diphosphate → PPi + H + all trans Heptaprenyl diphosphate in the cytosol_0. R05612, encoded by unknown gene and (fig|657315.3.peg.3545).
- Isopentenyldiphosphate + all trans Heptaprenyl diphosphate → PPi + H + Farnesylfarnesylgeraniol in the cytosol_0. R05611, encoded by unknown gene.
- 4 Hydroxybenzoate + Farnesylfarnesylgeraniol → PPi + H + 3 Octaprenyl 4 hydroxybenzoate in the cytosol_0. all trans octaprenyl diphosphate 4 hydroxybenzoate 3 octaprenyltransferase, encoded by unknown gene.
- H + 3 Octaprenyl 4 hydroxybenzoate → CO2 + 2 Octaprenylphenol in the cytosol_0. 3 octaprenyl 4 hydroxybenzoate carboxy lyase, encoded by unknown gene.
- O2 + 2 2 Octaprenylphenol → 2 2 Octaprenyl 6 hydroxyphenol in the cytosol_0. 2 octaprenylphenol hydroxylase, encoded by unknown gene.
- S Adenosyl L methionine + 2 Octaprenyl 6 hydroxyphenol → S Adenosyl homocysteine + H + 2 Octaprenyl 6 methoxyphenol in the cytosol_0. S adenosyl L methionine 3 all trans octaprenylbenzene 1 2 diol 2 O methyltransferase, encoded by unknown gene.
- S Adenosyl L methionine + Tyramine ⇌ S Adenosyl homocysteine + H + N Methyltyramine in the cytosol_0. S Adenosyl L methionine tyramine N methyltransferase, encoded by fig|657315.3.peg.3129.
- S Adenosyl L methionine + 16 Methoxy 2 3 dihydro 3 hydroxytabersonine ⇌ S Adenosyl homocysteine + H + Deacetoxyvindoline in the cytosol_0. S Adenosyl L methionine 16 methoxy 2 3 dihydro 3 hydroxytabersonine N methyltransferase, encoded by (fig|657315.3.peg.411) or (fig|657315.3.peg.410).
- S Adenosyl L methionine + UroporphyrinogenIII ⇌ S Adenosyl homocysteine + H + Precorrin 1 in the cytosol_0. S adenosyl L methionine uroporphyrinogen III C methyltransferase, encoded by fig|657315.3.peg.2971.
- S Adenosyl L methionine + Precorrin 1 ⇌ S Adenosyl homocysteine + Precorrin 2 in the cytosol_0. S adenosyl L methionine precorrin 1 C methyltransferase, encoded by fig|657315.3.peg.2971.
- H2O + S Adenosyl homocysteine → Homocysteine + Adenosine in the cytosol_0. S Adenosyl L homocysteine hydrolase, encoded by unknown gene.
- ATP + Adenosine ⇌ ADP + AMP + H in the cytosol_0. ATP adenosine 5 phosphotransferase, encoded by (fig|657315.3.peg.2127) or RefSeq.657315.3.FP929049.CDS.1046164.1046892.fwd.
- NAD + Precorrin 2 → NADH + 2 H + Sirohydrochlorin in the cytosol_0. S Adenosyl L methionine uroporphyrin III C methyltransferase, encoded by unknown gene.
- Co2 + Sirohydrochlorin ⇌ 2 H + Cobalt precorrin 2 in the cytosol_0. sirohydrochlorin cobalt lyase, encoded by fig|657315.3.peg.1773.
- Sirohydrochlorin + Fe2 → 2 H + Siroheme in the cytosol_0. S Adenosyl L methionine uroporphyrin III C methyltransferase, encoded by unknown gene.
- O2 + 2 Octaprenyl 6 methoxyphenol → H2O + 2 Octaprenyl 6 methoxy 1 4 benzoquinone in the cytosol_0. 2 octaprenyl 6 methoxyphenol hydroxylase, encoded by unknown gene.
- S Adenosyl L methionine + 2 Octaprenyl 6 methoxy 1 4 benzoquinone → S Adenosyl homocysteine + H + 2 Octaprenyl 3 methyl 6 methoxy 1 4 benzoquinone in the cytosol_0. modelA_rxn03397_c0, encoded by unknown gene.
- NADPH + O2 + H + 2 Octaprenyl 3 methyl 6 methoxy 1 4 benzoquinone → H2O + NADP + 2 Octaprenyl 3 methyl 5 hydroxy 6 methoxy 1 4 benzoquinone in the cytosol_0. 2 Octaprenyl 3 methyl 6 methoxy 1 4 benzoquinone NADPH2 oxygen oxidoreductase, encoded by unknown gene.
- S Adenosyl L methionine + 2 Octaprenyl 3 methyl 5 hydroxy 6 methoxy 1 4 benzoquinone → S Adenosyl homocysteine + H + Ubiquinone 8 in the cytosol_0. R05614, encoded by unknown gene.
- Isopentenyldiphosphate + Farnesyldiphosphate → PPi + H + trans trans cis Geranylgeranyl diphosphate in the cytosol_0. Farnesyl diphosphate Isopentenyl diphosphate farnesyl cistransferase, encoded by (fig|657315.3.peg.3270) or RefSeq.657315.3.FP929049.CDS.2150132.2150845.fwd.
- Farnesyldiphosphate ⇌ PPi + H + alpha Farnesene in the cytosol_0. 2E 6E farnesyl diphosphate lyase 3E 6E alpha farnesene forming, encoded by (fig|657315.3.peg.2382) or RefSeq.657315.3.FP929049.CDS.1291315.1292163.rev or (fig|657315.3.peg.2381) or RefSeq.657315.3.FP929049.CDS.1291061.1291309.rev.
- 8 Isopentenyldiphosphate + Farnesyldiphosphate ⇌ 8 PPi + 8 H + Bactoprenyl diphosphate in the cytosol_0. Undecaprenyl diphosphate synthase, encoded by (fig|657315.3.peg.3270) or RefSeq.657315.3.FP929049.CDS.2150132.2150845.fwd.
- Undecaprenyl diphospho N acetylmuramoyl N acetylglucosamine L ala D glu meso 2 6 diaminopimeloyl D ala D ala + Peptidoglycan polymer n 1 subunits ⇌ Bactoprenyl diphosphate + Peptidoglycan polymer n subunits in the cytosol_0. Peptidoglycan subunit synthesis, encoded by (fig|657315.3.peg.2967) or (fig|657315.3.peg.177).
- H2O + Bactoprenyl diphosphate → Phosphate + 2 H + Undecaprenylphosphate in the cytosol_0. undecaprenyl diphosphate phosphohydrolase, encoded by RefSeq.657315.3.FP929049.CDS.2343780.2344613.rev or RefSeq.657315.3.FP929049.CDS.2275674.2276552.fwd or (fig|657315.3.peg.3459) or (fig|657315.3.peg.3385).
- Prenol 45n teichoic acid glucose substituted + Peptidoglycan polymer n 1 subunits ⇌ H + Undecaprenylphosphate + glycerol teichoic acid n45 linked glucose substituted in the cytosol_0. Teichoic acid glucose substituted export, encoded by ((fig|657315.3.peg.1546) or (fig|657315.3.peg.1488) or (fig|657315.3.peg.1518)) and (fig|657315.3.peg.1487).
- Prenol 45n teichoic acid + Peptidoglycan polymer n 1 subunits ⇌ H + Undecaprenylphosphate + glycerol teichoic acid n45 linked unsubstituted in the cytosol_0. Teichoic acid unsubstituted export, encoded by ((fig|657315.3.peg.1546) or (fig|657315.3.peg.1488) or (fig|657315.3.peg.1518)) and (fig|657315.3.peg.1487).
- Prenol 45n teichoic acid alanine substituted + Peptidoglycan polymer n 1 subunits ⇌ H + Undecaprenylphosphate + glycerol teichoic acid n45 linked D ala substituted in the cytosol_0. Teichoic acid D alanine substituted export, encoded by ((fig|657315.3.peg.1546) or (fig|657315.3.peg.1488) or (fig|657315.3.peg.1518)) and (fig|657315.3.peg.1487).
- H2O + Geranyldiphosphate ⇌ PPi + H + Linalool in the cytosol_0. geranyl diphosphate diphosphate lyase 3R linalool forming, encoded by RefSeq.657315.3.FP929049.CDS.2322028.2322423.fwd or RefSeq.657315.3.FP929049.CDS.2645396.2645866.rev or (fig|657315.3.peg.334) or RefSeq.657315.3.FP929049.CDS.3151329.3151706.fwd or (fig|657315.3.peg.3755) or (fig|657315.3.peg.3428).
- NADH + H + 1 Hydroxy 2 methyl 2 butenyl 4 diphosphate → H2O + NAD + DMAPP in the cytosol_0. R08210, encoded by (fig|657315.3.peg.3327) or (fig|657315.3.peg.3326) or (fig|657315.3.peg.3325).
- NADH + H + 1 Hydroxy 2 methyl 2 butenyl 4 diphosphate → H2O + NAD + Isopentenyldiphosphate in the cytosol_0. isopentenyl diphosphate NAD oxidoreductase, encoded by (fig|657315.3.peg.3327) or (fig|657315.3.peg.3326) or (fig|657315.3.peg.3325).
- NADPH + H + 1 Hydroxy 2 methyl 2 butenyl 4 diphosphate → H2O + NADP + Isopentenyldiphosphate in the cytosol_0. isopentenyl diphosphate NADP oxidoreductase, encoded by (fig|657315.3.peg.3327) or (fig|657315.3.peg.3326) or (fig|657315.3.peg.3325).
- CTP + 1 2 dioctadec 11 enoyl sn glycerol 3 phosphate ⇌ PPi + H + CDP 1 2 dioctadec 11 enoylglycerol in the cytosol_0. CDP diacylglycerol synthetase n C18 1, encoded by fig|657315.3.peg.3271.
- CTP + 1 2 dihexadecanoyl sn glycerol 3 phosphate ⇌ PPi + H + CDP 1 2 dihexadecanoylglycerol in the cytosol_0. CDP diacylglycerol synthetase n C16 0, encoded by fig|657315.3.peg.3271.
- CTP + 1 2 diisopentadecanoyl sn glycerol 3 phosphate ⇌ PPi + H + CDP 1 2 diisopentadecanoylglycerol in the cytosol_0. isopentadecanoyl phosphatidate cytidylyltransferase, encoded by fig|657315.3.peg.3271.
- CTP + 1 2 ditetradecanoyl sn glycerol 3 phosphate ⇌ PPi + H + CDP 1 2 ditetradecanoylglycerol in the cytosol_0. CDP diacylglycerol synthetase n C14 0, encoded by fig|657315.3.peg.3271.
- H2O + L Glutamine → NH3 + L Glutamate in the cytosol_0. L Glutamine amidohydrolase, encoded by fig|657315.3.peg.766.
- H2O + 2 ATP + L Glutamine + H2CO3 → 2 ADP + Phosphate + L Glutamate + 2 H + Carbamoylphosphate in the cytosol_0. hydrogen carbonate L glutamine amido ligase ADP forming carbamate phosphorylating, encoded by (fig|657315.3.peg.205) and (fig|657315.3.peg.206).
- H2O + 2 ATP + CO2 + NH3 ⇌ 2 ADP + Phosphate + 3 H + Carbamoylphosphate in the cytosol_0. Carbon dioxide ammonia ligase ADP forming carbamate phosphorylating, encoded by RefSeq.657315.3.FP929049.CDS.3014457.3016064.rev or (fig|657315.3.peg.147).
- L Aspartate + Carbamoylphosphate → Phosphate + H + N Carbamoyl L aspartate in the cytosol_0. carbamoyl phosphate L aspartate carbamoyltransferase, encoded by ((fig|657315.3.peg.3931) or RefSeq.657315.3.FP929049.CDS.2824261.2825181.fwd) or (fig|657315.3.peg.3932).
- H2O + S Dihydroorotate ⇌ H + N Carbamoyl L aspartate in the cytosol_0. S dihydroorotate amidohydrolase, encoded by (fig|657315.3.peg.2001) or (fig|657315.3.peg.616) or RefSeq.657315.3.FP929049.CDS.912445.913770.fwd.
- ATP + CO2 + NH3 ⇌ ADP + 2 H + Carbamoylphosphate in the cytosol_0. ATP carbamate phosphotransferase, encoded by (fig|657315.3.peg.64) or RefSeq.657315.3.FP929049.CDS.2917372.2918304.fwd.
- H2O + ATP + L Glutamine + N Formyl GAR → ADP + Phosphate + L Glutamate + H + 5 Phosphoribosylformylglycinamidine in the cytosol_0. 5 Phosphoribosylformylglycinamide L glutamine amido ligase ADP forming, encoded by unknown gene and (fig|657315.3.peg.1113) and (fig|657315.3.peg.1113).
- ATP + 5 Phosphoribosylformylglycinamidine ⇌ ADP + Phosphate + H + AIR in the cytosol_0. 2 Formamido N1 5 phosphoribosylacetamidine cyclo ligase ADP forming, encoded by (fig|657315.3.peg.818) or (fig|657315.3.peg.818).
- ATP + H2CO3 + AIR → ADP + Phosphate + H + 5 Phosphoribosyl 4 carboxy 5 aminoimidazole in the cytosol_0. NCAIR synthetase and NCAIR mutase, encoded by unknown gene.
- ATP + L Aspartate + 5 Phosphoribosyl 4 carboxy 5 aminoimidazole → ADP + Phosphate + H + SAICAR in the cytosol_0. 1 5 Phosphoribosyl 5 amino 4 carboxyimidazole L aspartate ligase ADP forming, encoded by (RefSeq.657315.3.FP929049.CDS.3905937.3906815.fwd or (fig|657315.3.peg.1126)) or (fig|657315.3.peg.818).
- NAD + CoA + 4MOP → NADH + CO2 + Isovaleryl CoA in the cytosol_0. 4 methyl 2 oxopentanoate NAD oxidoreductase CoA mehtylpropanoylating, encoded by unknown gene.
- Oxaloacetate + GTP → CO2 + GDP + Phosphoenolpyruvate in the cytosol_0. GTP oxaloacetate carboxy lyase adding GTPphosphoenolpyruvate forming, encoded by fig|657315.3.peg.1856.
- H2O + Phosphoenolpyruvate + D Arabinose5 phosphate → Phosphate + 3 Deoxy D manno octulosonate8 phosphate in the cytosol_0. phosphoenolpyruvate D arabinose 5 phosphate C 1 carboxyvinyltransferase phosphate hydrolysing 2 carboxy 2 oxoethyl forming, encoded by unknown gene.
- H2O + 3 Deoxy D manno octulosonate8 phosphate → Phosphate + KDO in the cytosol_0. 3 Deoxy D manno octulosonate 8 phosphate 8 phosphohydrolase, encoded by unknown gene.
- Oxaloacetate + H → CO2 + Pyruvate in the cytosol_0. oxaloacetate carboxy lyase pyruvate forming, encoded by ((fig|657315.3.peg.3320) or (fig|657315.3.peg.3318)) or (fig|657315.3.peg.3319).
- Oxaloacetate + Pretyrosine ⇌ L Aspartate + Prephenate in the cytosol_0. L arogenate 2 oxoglutarate aminotransferase, encoded by fig|657315.3.peg.1037.
- H2O + O2 + L Aspartate → NH3 + H2O2 + Oxaloacetate in the cytosol_0. L Aspartic acid oxygen oxidoreductase deaminating, encoded by fig|657315.3.peg.3497.
- H2O + Acetyl CoA + Oxaloacetate → CoA + H + Citrate in the cytosol_0. acetyl CoA oxaloacetate C acetyltransferase thioester hydrolysing, encoded by ((fig|657315.3.peg.3346) or (fig|657315.3.peg.1627) or (fig|657315.3.peg.3744)) or ((fig|657315.3.peg.301) or (fig|657315.3.peg.1955)).
- ATP + L Aspartate ⇌ ADP + 4 Phospho L aspartate in the cytosol_0. ATP L aspartate 4 phosphotransferase, encoded by (fig|657315.3.peg.1452) or ((fig|657315.3.peg.2893) or RefSeq.657315.3.FP929049.CDS.1796494.1797393.fwd).
- NADPH + H + 4 Phospho L aspartate → NADP + Phosphate + L Aspartate4 semialdehyde in the cytosol_0. L Aspartate 4 semialdehyde NADP oxidoreductase phosphorylating, encoded by (fig|657315.3.peg.3585) or (fig|657315.3.peg.3585).
- NAD + L Homoserine ⇌ NADH + H + L Aspartate4 semialdehyde in the cytosol_0. L Homoserine NAD oxidoreductase, encoded by (RefSeq.657315.3.FP929049.CDS.3068170.3069372.fwd or (fig|657315.3.peg.202)) or (RefSeq.657315.3.FP929049.CDS.3068170.3069372.fwd or (fig|657315.3.peg.202)).
- NADP + L Homoserine ⇌ NADPH + H + L Aspartate4 semialdehyde in the cytosol_0. L homoserine NADP oxidoreductase, encoded by (RefSeq.657315.3.FP929049.CDS.3068170.3069372.fwd or (fig|657315.3.peg.202)) or (RefSeq.657315.3.FP929049.CDS.3068170.3069372.fwd or (fig|657315.3.peg.202)).
- ATP + NH3 + L Aspartate → PPi + AMP + 2 H + L Asparagine in the cytosol_0. L aspartate ammonia ligase AMP forming, encoded by fig|657315.3.peg.2431.
- H2O + ala L asp L ⇌ L Alanine + L Aspartate in the cytosol_0. RXN0 6975c, encoded by (fig|657315.3.peg.2500) or (fig|657315.3.peg.2754).
- L Alanine ⇌ D Alanine in the cytosol_0. alanine racemase, encoded by RefSeq.657315.3.FP929049.CDS.2270630.2271799.fwd or (fig|657315.3.peg.3380).
- ATP + 2 D Alanine → ADP + Phosphate + H + Ala in the cytosol_0. D alanine D alanine ligase ADP forming, encoded by unknown gene.
- H2O + Ala His ⇌ L Alanine + L Histidine in the cytosol_0. RXN0 6978c, encoded by (fig|657315.3.peg.2500) or (fig|657315.3.peg.2754).
- H2O + H + met L ala L ⇌ L Alanine + L Methionine in the cytosol_0. methionyl aminopeptidase, encoded by (fig|657315.3.peg.2500) or (fig|657315.3.peg.2754).
- H2O + 2 NAD + L Histidinol ⇌ 2 NADH + 3 H + L Histidine in the cytosol_0. L Histidinol NAD oxidoreductase, encoded by (fig|657315.3.peg.3470) or RefSeq.657315.3.FP929049.CDS.2353776.2355068.rev.
- L Aspartate + H → CO2 + beta Alanine in the cytosol_0. L aspartate 1 carboxy lyase beta alanine forming, encoded by (fig|657315.3.peg.408) or (RefSeq.657315.3.FP929049.CDS.1342876.1344330.fwd or (fig|657315.3.peg.2424) or (fig|657315.3.peg.523)).
- ATP + beta Alanine + Pantoate → PPi + AMP + 2 H + PAN in the cytosol_0. Pantoate beta alanine ligase AMP forming, encoded by fig|657315.3.peg.409.
- ATP + PAN ⇌ ADP + H + 4 phosphopantothenate in the cytosol_0. ATP pantothenate 4 phosphotransferase, encoded by (fig|657315.3.peg.1599) or RefSeq.657315.3.FP929049.CDS.548993.549784.fwd or RefSeq.657315.3.FP929049.CDS.548993.549784.fwd.
- O2 + L Aspartate → H2O2 + H + Iminoaspartate in the cytosol_0. L aspartate oxygen oxidoreductase, encoded by fig|657315.3.peg.3497.
- NAD + Prephenate → NADH + CO2 + p hydroxyphenylpyruvate in the cytosol_0. Prephenate NAD oxidoreductasedecarboxylating, encoded by RefSeq.657315.3.FP929049.CDS.2256244.2257341.rev or (fig|657315.3.peg.3365).
- NADP + Prephenate → NADPH + CO2 + p hydroxyphenylpyruvate in the cytosol_0. Prephenate NADP oxidoreductasedecarboxylating, encoded by RefSeq.657315.3.FP929049.CDS.2256244.2257341.rev or (fig|657315.3.peg.3365).
- H + Prephenate → H2O + CO2 + Phenylpyruvate in the cytosol_0. prephenate hydro lyase decarboxylating phenylpyruvate forming, encoded by (RefSeq.657315.3.FP929049.CDS.2160997.2162127.fwd or (fig|657315.3.peg.3278)) or (fig|657315.3.peg.1957).
- L Threonine → NH3 + 2 Oxobutyrate in the cytosol_0. L threonine ammonia lyase 2 oxobutanoate forming, encoded by fig|657315.3.peg.2146.
- NADH + CO2 + 2 Oxobutyrate ⇌ NAD + D erythro 3 Methylmalate in the cytosol_0. 2R 3S 3 methylmalate NAD oxidoreductase, encoded by (fig|657315.3.peg.2394) or RefSeq.657315.3.FP929049.CDS.1301776.1302876.fwd.
- NAD + 2 Hydroxybutyrate ⇌ NADH + H + 2 Oxobutyrate in the cytosol_0. 2 Hydroxybutyrate NAD oxidoreductase, encoded by (fig|657315.3.peg.3651) or RefSeq.657315.3.FP929049.CDS.172135.173088.fwd or (fig|657315.3.peg.8) or RefSeq.657315.3.FP929049.CDS.2542360.2543325.rev.
- ATP + 4 Methyl 5 2 hydroxyethyl thiazole ⇌ ADP + H + 4 Methyl 5 2 phosphoethyl thiazole in the cytosol_0. ATP 4 methyl 5 2 hydroxyethyl thiazole 2 phosphotransferase, encoded by fig|657315.3.peg.2469.
- S Adenosyl L methionine + Tetrahydropteroyltri L glutamate → S Adenosyl homocysteine + H + 5 Methyltetrahydropteroyltri L glutamate in the cytosol_0. Methyltransferase, encoded by fig|657315.3.peg.1983.
- S Adenosyl L methionine + 8 Amino 7 oxononanoate ⇌ 7 8 Diaminononanoate + S Adenosyl 4 methylthio 2 oxobutanoate in the cytosol_0. S Adenosyl L methionine 8 amino 7 oxononanoate aminotransferase, encoded by fig|657315.3.peg.1237.
- ATP + CO2 + 7 8 Diaminononanoate → ADP + Phosphate + 3 H + Dethiobiotin in the cytosol_0. 7 8 Diaminononanoate carbon dioxide cyclo ligase, encoded by fig|657315.3.peg.1236.
- 3 S Adenosyl L methionine ⇌ 4 H + 3 5 Methylthioadenosine + Nicotianamine in the cytosol_0. S adenosyl L methionine S adenosyl L methionine 3 amino 3 carboxypropyltransferase, encoded by fig|657315.3.peg.308.
- H + 5 Methylthioadenosine + L Homoserine → H2O + S Adenosyl L methionine in the cytosol_0. S Adenosyl L methionine hydrolase, encoded by unknown gene.
- S Adenosyl L methionine + H → CO2 + S Adenosylmethioninamine in the cytosol_0. S adenosyl L methionine carboxy lyase 5 deoxy 5 adenosyl3 aminopropylmethylsulfonium forming, encoded by unknown gene.
- S Adenosyl L methionine + 2 Demethylmenaquinone 8 → S Adenosyl homocysteine + H + Menaquinone 8 in the cytosol_0. S adenosylmethione 2 demethylmenaquinone methyltransferase, encoded by unknown gene.
- L Lactate + Menaquinone 8 → Pyruvate + Menaquinol 8 in the cytosol_0. L Lactate dehydrogenase menaquinone, encoded by (fig|657315.3.peg.3651) or RefSeq.657315.3.FP929049.CDS.172135.173088.fwd or (fig|657315.3.peg.8) or RefSeq.657315.3.FP929049.CDS.2542360.2543325.rev.
- ATP + R 1 Aminopropan 2 yl phosphate + Adenosylcobyric acid ⇌ ADP + Phosphate + H + Adenosyl cobinamide phosphate in the cytosol_0. adenosylcobyric acid R 1 aminopropan 2 yl phosphate ligase, encoded by (fig|657315.3.peg.3592) or RefSeq.657315.3.FP929049.CDS.2482661.2483635.rev.
- ATP + Adenosyl cobinamide ⇌ ADP + H + Adenosyl cobinamide phosphate in the cytosol_0. R05221, encoded by (fig|657315.3.peg.3596) or (fig|657315.3.peg.1131).
- GTP + Adenosyl cobinamide phosphate ⇌ PPi + H + Adenosylcobinamide GDP in the cytosol_0. R05222, encoded by fig|657315.3.peg.3596.
- GTP + Adenosyl cobinamide ⇌ GDP + H + Adenosyl cobinamide phosphate in the cytosol_0. R06558, encoded by (fig|657315.3.peg.3596) or (fig|657315.3.peg.1131).
- ATP + 1 Aminopropan 2 ol + Adenosylcobyric acid ⇌ ADP + Phosphate + H + Adenosyl cobinamide in the cytosol_0. adenosylcobyric acid R 1 aminopropan 2 ol ligase ADP forming, encoded by (fig|657315.3.peg.3592) or RefSeq.657315.3.FP929049.CDS.2482661.2483635.rev.
- NAD + CoA + 3MOP → NADH + CO2 + 2 Methylbutyryl CoA in the cytosol_0. S 3 methyl 2 oxopentanoate NAD 2 oxidoreductase CoA methylbutanoylating, encoded by unknown gene.
- L Tyrosine ⇌ NH3 + 4 Coumarate in the cytosol_0. L tyrosine ammonia lyase trans p hydroxycinnamate forming, encoded by RefSeq_._657315_._3_._FP929049_._CDS_._3656036_._3656683_._rev.
- L Phenylalanine ⇌ NH3 + E Cinnamate in the cytosol_0. L phenylalanine ammonia lyase trans cinnamate forming, encoded by RefSeq_._657315_._3_._FP929049_._CDS_._3656036_._3656683_._rev.
- H2O + 2 Hydroxy 6 oxo 2 aminophenyl hexa 2 4 dienoate ⇌ H + Anthranilate + Oxopent 4 enoate in the cytosol_0. 2 hydroxy 6 oxo 2 aminophenyl hexa 2 4 dienoate benzoylhydrolase, encoded by fig|657315.3.peg.3127.
- H2O + 2 Hydroxy 6 oxo octa 2 4 dienoate ⇌ H + Propionate + Oxopent 4 enoate in the cytosol_0. 2 Hydroxy 6 oxo octa 2 4 dienoate acylhydrolase, encoded by fig|657315.3.peg.3127.
- ATP + Propionate ⇌ ADP + Propionyl phosphate in the cytosol_0. ATP propanoate phosphotransferase, encoded by (fig|657315.3.peg.2136) or RefSeq.657315.3.FP929049.CDS.1057042.1058232.fwd.
- Phosphate + Propionyl CoA ⇌ CoA + Propionyl phosphate in the cytosol_0. propanoyl CoA phosphate propanoyltransferase, encoded by fig|657315.3.peg.1309.
- H2O + 2 Hydroxy 6 oxo 6 2 carboxyphenyl hexa 2 4 dienoate ⇌ H + Oxopent 4 enoate + Phthalate in the cytosol_0. R07802, encoded by fig|657315.3.peg.3127.
- H2O + 2 Hydroxy 6 oxo 7 methylocta 2 4 dienoate ⇌ H + Oxopent 4 enoate + Isobutyrate in the cytosol_0. 2 Hydroxy 6 oxo 7 methylocta 2 4 dienoate acylhydrolase, encoded by fig|657315.3.peg.3127.
- ATP + H + Isobutyrate ⇌ ADP + 2 Methylpropionyl phosphate in the cytosol_0. ATP branched chain fatty acid 1 phosphotransferase, encoded by RefSeq_._657315_._3_._FP929049_._CDS_._394456_._395775_._fwd.
- H2O + NAD + o Formylbenzoic acid ⇌ NADH + 2 H + Phthalate in the cytosol_0. 2 formylbenzoate NAD oxidoreductase, encoded by fig|657315.3.peg.3585.
- NH3 + Chorismate → H2O + Pyruvate + H + Anthranilate in the cytosol_0. chorismate pyruvate lyase amino accepting anthranilate forming, encoded by (fig|657315.3.peg.3813) and ((fig|657315.3.peg.3815) or (fig|657315.3.peg.3814)).
- Chorismate → Prephenate in the cytosol_0. Chorismate pyruvatemutase, encoded by unknown gene.
- Chorismate → Pyruvate + 4 Hydroxybenzoate in the cytosol_0. chorismate pyruvate lyase 4 hydroxybenzoate forming, encoded by unknown gene.
- Chorismate → Isochorismate in the cytosol_0. chorismate hydroxymutase, encoded by unknown gene.
- Isochorismate → Pyruvate + SALC in the cytosol_0. isochorismate pyruvate lyase salicylate forming, encoded by fig|657315.3.peg.2218.
- H2O + NAD + Salicylaldehyde ⇌ NADH + 2 H + SALC in the cytosol_0. salicylaldehyde NAD oxidoreductase, encoded by fig|657315.3.peg.3585.
- Acetyl CoA + Propionyl CoA ⇌ CoA + 2 Methylacetoacetyl CoA in the cytosol_0. acetyl CoA propanoyl CoA 2 C acetyltransferase, encoded by fig|657315.3.peg.210.
- NAD + 2 methyl 3 hydroxy butyryl CoA ⇌ NADH + H + 2 Methylacetoacetyl CoA in the cytosol_0. 2S 3S 3 hydroxy 2 methylbutanoyl CoA NAD oxidoreductase, encoded by (unknown gene and RefSeq_._657315_._3_._FP929049_._CDS_._3079800_._3080672_._fwd) or RefSeq_._657315_._3_._FP929049_._CDS_._3079800_._3080672_._fwd.
- Acetyl CoA + Carboxybiotin carboxyl carrier protein → Malonyl CoA + Holo carboxylase in the cytosol_0. Acetyl CoA carbon dioxide ligase ADP forming, encoded by ((fig|657315.3.peg.3316) or (fig|657315.3.peg.3477)) and ((fig|657315.3.peg.3316) or (fig|657315.3.peg.3477)).
- NADP + CoA + 3 Oxopropanoate ⇌ NADPH + H + Malonyl CoA in the cytosol_0. 3 oxopropanoate NADP oxidoreductase CoA malonylating, encoded by fig|657315.3.peg.3585.
- ATP + Acetyl CoA + H2CO3 ⇌ ADP + Phosphate + H + Malonyl CoA in the cytosol_0. Acetyl CoA carbon dioxide ligase ADP forming, encoded by RefSeq_._657315_._3_._FP929049_._CDS_._2202620_._2202991_._fwd.
- 12 NADPH + Acetyl CoA + 17 H + 6 Malonyl CoA → 5 H2O + 12 NADP + 7 CoA + 6 CO2 + Myristic acid in the cytosol_0. b ketoacyl synthetase n C14 0, encoded by unknown gene.
- 15 NADPH + Acetyl CoA + 22 H + 8 Malonyl CoA → 7 H2O + 15 NADP + 9 CoA + 8 CO2 + octadecenoate in the cytosol_0. b ketoacyl synthetase n C18 1, encoded by unknown gene.
- Acetyl CoA + L Homoserine → CoA + O Acetyl L homoserine in the cytosol_0. Acetyl CoA L homoserine O acetyltransferase, encoded by fig|657315.3.peg.2891.
- Acetyl CoA + Octanoyl CoA ⇌ CoA + 3 Oxodecanoyl CoA in the cytosol_0. Octanoyl CoA acetyl CoA C acyltransferase, encoded by fig|657315.3.peg.210.
- NAD + S Hydroxydecanoyl CoA ⇌ NADH + H + 3 Oxodecanoyl CoA in the cytosol_0. S hydroxydecanoyl CoA NAD oxidoreductase, encoded by (unknown gene and RefSeq_._657315_._3_._FP929049_._CDS_._3079800_._3080672_._fwd) or RefSeq_._657315_._3_._FP929049_._CDS_._3079800_._3080672_._fwd.
- Acetyl CoA + Decanoyl CoA ⇌ CoA + 3 Oxododecanoyl CoA in the cytosol_0. Decanoyl CoA acetyl CoA C acyltransferase, encoded by fig|657315.3.peg.210.
- NAD + S 3 Hydroxydodecanoyl CoA ⇌ NADH + H + 3 Oxododecanoyl CoA in the cytosol_0. S 3 hydroxydodecanoyl CoA NAD oxidoreductase, encoded by (unknown gene and RefSeq_._657315_._3_._FP929049_._CDS_._3079800_._3080672_._fwd) or RefSeq_._657315_._3_._FP929049_._CDS_._3079800_._3080672_._fwd.
- Acetyl CoA + Butyryl CoA ⇌ CoA + 3 Oxohexanoyl CoA in the cytosol_0. butanoyl CoA acetyl CoA C butanoyltransferase, encoded by (fig|657315.3.peg.210) or (fig|657315.3.peg.210).
- NAD + S Hydroxyhexanoyl CoA ⇌ NADH + H + 3 Oxohexanoyl CoA in the cytosol_0. S hydroxyhexanoyl CoA NAD oxidoreductase, encoded by (unknown gene and RefSeq_._657315_._3_._FP929049_._CDS_._3079800_._3080672_._fwd) or RefSeq_._657315_._3_._FP929049_._CDS_._3079800_._3080672_._fwd.
- Acetyl CoA + D Glucosamine1 phosphate → CoA + H + N Acetyl D glucosamine1 phosphate in the cytosol_0. Acetyl CoA D glucosamine 1 phosphate N acetyltransferase, encoded by ((fig|657315.3.peg.3582) or (fig|657315.3.peg.2637)) and (fig|657315.3.peg.2637).
- N Acetyl D glucosamine 6 phosphate ⇌ N Acetyl D glucosamine1 phosphate in the cytosol_0. N Acetyl D glucosamine 1 phosphate 1 6 phosphomutase, encoded by (fig|657315.3.peg.3672) or RefSeq.657315.3.FP929049.CDS.2561192.2562349.rev.
- UTP + N Acetyl D glucosamine1 phosphate ⇌ PPi + UDP N acetylglucosamine in the cytosol_0. UTP N acetyl alpha D glucosamine 1 phosphate uridylyltransferase, encoded by (((fig|657315.3.peg.3582) or (fig|657315.3.peg.2637)) and (fig|657315.3.peg.2637)) or (fig|657315.3.peg.1341) or ((fig|657315.3.peg.2635) or RefSeq.657315.3.FP929049.CDS.1552755.1554005.fwd or (fig|657315.3.peg.2634)).
- UDP N acetylglucosamine + Undecaprenyl diphospho N acetylmuramoyl L alanyl D glutamyl meso 2 6 diaminopimeloyl D alanyl D alanine ⇌ UDP + Undecaprenyl diphospho N acetylmuramoyl N acetylglucosamine L ala D glu meso 2 6 diaminopimeloyl D ala D ala in the cytosol_0. UDP N acetyl D glucosamine undecaprenyl diphospho N acetylmuramoyl L alanyl gamma D glutamyl meso 2 6 diaminopimeloyl D alanyl D alanine 4 beta N acetylglucosaminlytransferase, encoded by RefSeq.657315.3.FP929049.CDS.3491613.3492707.rev or (fig|657315.3.peg.669).
- ATP + NH3 + Undecaprenyl diphospho N acetylmuramoyl N acetylglucosamine L ala D glu meso 2 6 diaminopimeloyl D ala D ala → ADP + Phosphate + H + Undecaprenyl diphospho N acetylmuramoyl N acetylglucosamine L alanyl D glutaminyl meso 2 6 diaminopimeloyl D alanyl D alanine in the cytosol_0. Undecaprenyl diphospho N acetylmuramoyl N acetylglucosamine, encoded by fig|657315.3.peg.2379.
- UDP N acetylglucosamine ⇌ UDP N acetyl D galactosamine in the cytosol_0. UDP N acetyl D glucosamine 4 epimerase, encoded by (fig|657315.3.peg.1543) or (fig|657315.3.peg.1499) or (fig|657315.3.peg.3719) or (fig|657315.3.peg.3291).
- UDP N acetylglucosamine + MurAcoyl L Ala D gamma Glu L Lys D Ala D Ala diphospho undecaprenol ⇌ UDP + Undecaprenyl diphospho N acetylmuramoyl N acetylglucosamine L alanyl gamma D glutamyl L lysyl D alanyl D alanine in the cytosol_0. UDP N acetyl D glucosamine N acetyl alpha D muramyloyl L Ala gamma D Glu L Lys D Ala D Ala diphosphoundecaprenol 4 beta N acetylglucosaminlytransferase, encoded by RefSeq.657315.3.FP929049.CDS.3491613.3492707.rev or (fig|657315.3.peg.669).
- ATP + NH3 + Undecaprenyl diphospho N acetylmuramoyl N acetylglucosamine L alanyl gamma D glutamyl L lysyl D alanyl D alanine → ADP + Phosphate + H + Undecaprenyl diphospho N acetylmuramoyl N acetylglucosamine L alanyl D isoglutaminyl L lysyl D alanyl D alanine in the cytosol_0. Undecaprenyl diphospho N acetylmuramoyl N acetylglucosamine L alanyl gamma D glutamyl L lysyl D alanyl D alanine ammonia ligase ADP forming, encoded by fig|657315.3.peg.2379.
- UDP N acetylglucosamine + H + HMA → UDP 3 O beta hydroxymyristoyl N acetylglucosamine + ACP in the cytosol_0. 3 Hydroxytetradecanoly acyl carrier protein UDP N acetyl glucosamine 3 O 3 hydroxytetradecanoyltransferase, encoded by unknown gene.
- H2O + UDP 3 O beta hydroxymyristoyl N acetylglucosamine → Acetate + UDP 3 O beta hydroxymyristoyl D glucosamine in the cytosol_0. UDP 3 O 3R 3 hydroxymyristoyl N acetylglucosamine amidohydrolase, encoded by unknown gene.
- UDP 3 O beta hydroxymyristoyl D glucosamine + HMA → UDP 2 3 bis3 hydroxytetradecanoylglucosamine + ACP in the cytosol_0. 3R 3 hydroxymyristoyl acyl carrier protein UDP 3 O 3R 3 hydroxymyristoyl alpha D glucosamine N acetyltransferase, encoded by unknown gene.
- H2O + UDP 2 3 bis3 hydroxytetradecanoylglucosamine → 2 H + UMP + Lipid X in the cytosol_0. UDP 2 3 bis3R 3 hydroxymyristoyl alpha D glucosamine 2 3 bis3R 3 hydroxymyristoyl beta D glucosaminyl 1 phosphate phosphohydrolase, encoded by unknown gene.
- UDP 2 3 bis3 hydroxytetradecanoylglucosamine + Lipid X → UDP + Lipid A disaccharide in the cytosol_0. UDP 2 3 bis3 hydroxytetradecanoylglucosamine 2 3 bis 3 hydroxytetradecanoyl alpha D glucosaminyl 1 phosphate 2 3 bis3 hydroxytetradecanoyl glucosaminyltransferase, encoded by unknown gene.
- ATP + Lipid A disaccharide → ADP + H + Lipid IVA in the cytosol_0. ATP 2 3 2 3 tetrakis3 hydroxytetradecanoyl D glucosaminyl beta D 1 6 glucosaminyl alpha phosphate 4 O phosphotransferase, encoded by unknown gene.
- Acetyl CoA + Lauroyl CoA ⇌ CoA + 3 Oxotetradecanoyl CoA in the cytosol_0. Lauroyl CoA acetyl CoA C acyltransferase, encoded by fig|657315.3.peg.210.
- NAD + S 3 Hydroxytetradecanoyl CoA ⇌ NADH + H + 3 Oxotetradecanoyl CoA in the cytosol_0. S 3 Hydroxytetradecanoyl CoA NAD oxidoreductase, encoded by (unknown gene and RefSeq_._657315_._3_._FP929049_._CDS_._3079800_._3080672_._fwd) or RefSeq_._657315_._3_._FP929049_._CDS_._3079800_._3080672_._fwd.
- L Serine → NH3 + Pyruvate in the cytosol_0. L serine ammonia lyase, encoded by (fig|657315.3.peg.711) and (fig|657315.3.peg.710).
- H2O + IMP ⇌ FAICAR in the cytosol_0. IMP 1 2 hydrolase decyclizing, encoded by (fig|657315.3.peg.2134) and (fig|657315.3.peg.2134).
- 2 5 Diaminopyrimidine nucleoside triphosphate ⇌ 2 5 Diamino 6 5 triphosphoryl 3 4 trihydroxy 2 oxopentyl amino 4 oxopyrimidine in the cytosol_0. 2 5 Diaminopyrimidine nucleoside triphosphate mutase, encoded by (fig|657315.3.peg.841) or RefSeq.657315.3.FP929049.CDS.3626521.3628209.fwd.
- 2 5 Diamino 6 5 triphosphoryl 3 4 trihydroxy 2 oxopentyl amino 4 oxopyrimidine → H2O + 7 8 Dihydroneopterin 3 triphosphate in the cytosol_0. 2 Amino 4 hydroxy 6 erythro 1 2 3 trihydroxypropyl dihydropteridine triphosphate hydrolase, encoded by (fig|657315.3.peg.841) or RefSeq.657315.3.FP929049.CDS.3626521.3628209.fwd.
- 4 1 D Ribitylamino 5 aminouracil + 3 4 dihydroxy 2 butanone4 phosphate ⇌ 2 H2O + Phosphate + H + 6 7 Dimethyl 8 1 D ribityllumazine in the cytosol_0. 5 amino 6 D ribitylaminouracil butanedionetransferase, encoded by (fig|657315.3.peg.317) or RefSeq.657315.3.FP929049.CDS.226268.226738.fwd.
- H + 2 6 7 Dimethyl 8 1 D ribityllumazine → Riboflavin + 4 1 D Ribitylamino 5 aminouracil in the cytosol_0. 6 7 Dimethyl 8 1 D ribityllumazine 6 7 dimethyl 8 1 D ribityllumazine 2 3 butanediyltransferase, encoded by fig|657315.3.peg.315.
- NADH + 2 H + Riboflavin ⇌ NAD + Reduced riboflavin in the cytosol_0. reduced riboflavin NAD oxidoreductase, encoded by fig|657315.3.peg.864.
- ATP + Riboflavin ⇌ ADP + FMN + H in the cytosol_0. ATP riboflavin 5 phosphotransferase, encoded by (fig|657315.3.peg.3302) and (fig|657315.3.peg.3302).
- ATP + FMN → PPi + FAD in the cytosol_0. ATP FMN adenylyltransferase, encoded by (fig|657315.3.peg.3302) and (fig|657315.3.peg.3302).
- D Arabinose5 phosphate ⇌ D Ribulose5 phosphate in the cytosol_0. D arabinose 5 phosphate aldose ketose isomerase, encoded by fig|657315.3.peg.3532.
- ATP + D Ribulose ⇌ ADP + H + D Ribulose5 phosphate in the cytosol_0. ATP D ribulose 5 phosphotransferase, encoded by (fig|657315.3.peg.1131) or (fig|657315.3.peg.2469).
- H2O + NAD + IMP ⇌ NADH + H + XMP in the cytosol_0. IMP NAD oxidoreductase, encoded by RefSeq.657315.3.FP929049.CDS.1286167.1287621.rev or (fig|657315.3.peg.2377).
- S Ribosylhomocysteine → Homocysteine + 4 5 dihydroxy 2 3 pentanedione in the cytosol_0. S ribosylhomocysteine lyase, encoded by fig|657315.3.peg.2165.
- ATP + Pantetheine ⇌ ADP + H + Phosphopantetheine in the cytosol_0. ATP pantothenate 4 phosphotransferase, encoded by RefSeq_._657315_._3_._FP929049_._CDS_._548993_._549784_._fwd.
- 2 H + Phosphopantetheine + apo ACP → H2O + ACP in the cytosol_0. Acyl carrier protein 4 pantetheine phosphohydrolase, encoded by unknown gene.
- H2O + O Succinyl L homoserine → NH3 + Succinate + H + 2 Oxobutyrate in the cytosol_0. O Succinyl L homoserine succinate lyase deaminating 2 oxobutanoate forming, encoded by (fig|657315.3.peg.3037) or RefSeq.657315.3.FP929049.CDS.1924954.1926138.fwd.
- H2O + Cystathionine → NH3 + Pyruvate + Homocysteine in the cytosol_0. Cystathionine L homocysteine lyase deaminating, encoded by fig|657315.3.peg.3611.
- LL 2 6 Diaminopimelate ⇌ meso 2 6 Diaminopimelate in the cytosol_0. LL 2 6 Diaminoheptanedioate 2 epimerase, encoded by (fig|657315.3.peg.3721) or (fig|657315.3.peg.3038) or RefSeq.657315.3.FP929049.CDS.1926166.1927020.fwd or RefSeq.657315.3.FP929049.CDS.2612902.2613747.rev.